Lysine metabolism in Bacillus cereus VDM053
Subsystem of AGORA2 Bacillus cereus VDM053, a genome-scale metabolic model of Bacillus cereus VDM053, version 2.01. It holds 15 reactions and 30 genes.

reaction | equation | compartment | EC | gene rule | PMID
Lysine biosynthesis AAA pathway 2/AcetylCoA to Lysine | N2-Acetyl-L-aminoadipyl-delta-phosphate + NADPH → N2-Acetyl-L-aminoadipate semialdehyde + NADP+ + phosphate | cytosol | - | WP_000591695.1 or WP_000414857.1 or IKQ_RS20045 or IKQ_RS13320 | -
N2-(D-1-carboxylethyl)-L-lysine:NADP+ oxidoreductase (L-lysine-forming) | H2O + Lysopine + NADP+ ⇌ H+ + L-lysine + NADPH + Pyruvate | cytosol | - | IKQ_RS21980 or WP_016129457.1 or IKQ_RS00600 or IKQ_RS13725 or WP_016128210.1 or WP_000027281.1 | -
Lysine 2,3-aminomutase (EC 5.4.3.2) | L-lysine ⇌ (3S)-3,6-Diaminohexanoate | cytosol | 5.4.3.2 | WP_000902139.1 or IKQ_RS12370 | -
lysine decarboxylase | H+ + L-lysine → 1,5-Diaminopentane + CO2 | cytosol | 4.1.1.18 | IKQ_RS21090 or WP_016131048.1 or WP_000084908.1 | -
L-lysine:oxygen 6-oxidoreductase (deaminating) | H2O + L-lysine + O2 → L-allysine + Hydrogen peroxide + Ammonium | cytosol | - | IKQ_RS15240 | -
4-hydroxy-tetrahydrodipicolinate synthase | L-Aspartate 4-semialdehyde + Pyruvate ⇌ 4-hydroxy-tetrahydrodipicolinate + H2O + H+ | cytosol | - | 1053249.3.4075.peg | -
4-hydroxy-tetrahydrodipicolinate reductase | 4-hydroxy-tetrahydrodipicolinate + H+ + NADH ⇌ H2O + NAD+ + 2,3,4,5-Tetrahydrodipicolinate | cytosol | - | 1053249.3.1759.peg | -
L,L-diaminopimelate aminotransferase (irreversible) | L-glutamate + H2O + H+ + 2,3,4,5-Tetrahydrodipicolinate → LL-2,6-Diaminoheptanedioate + 2-Oxoglutarate | cytosol | - | 1053249.3.4308.peg | -
diaminopimelate epimerase | LL-2,6-Diaminoheptanedioate ⇌ meso-2,6-Diaminoheptanedioate | cytosol | 5.1.1.7 | IKQ_RS27790 or WP_000357375.1 or WP_000077412.1 | -
diaminopimelate decarboxylase | meso-2,6-Diaminoheptanedioate + H+ → CO2 + L-lysine | cytosol | 4.1.1.20 | 1053249.3.2595_22.peg or 1053249.3.3332_21.peg | -
Acetyl-L,L-diaminopimelate aminotransferase | 2-Oxoglutarate + N6-Acetyl-LL-2,6-diaminoheptanedioate ⇌ N Acetyl L 2 amino 6 oxopimelate + L-glutamate | cytosol | 2.6.1.- | 1053249.3.4307.peg | -
D-2,6-Diaminohexanoic acid 5,6-aminomutase | D-lysine ⇌ 2,5-Diaminohexanoate | cytosol | - | WP_001011870.1 | -
N-acetyl-L,L-diaminopimelate deacetylase irreversible | H2O + N6-Acetyl-LL-2,6-diaminoheptanedioate → LL-2,6-Diaminoheptanedioate + Acetate | cytosol | - | 1053249.3.5674_17.peg | -
D-Lysine:2-oxocarboxylate aminotransferase | 2-Oxocarboxylate + D-lysine ⇌ 6-amino-2-oxohexanoic acid + D-Amino acid + H+ | cytosol | - | WP_002077948.1 or WP_016129301.1 | -
rxn01421 | 2-oxoadipate(2-) + NAD+ + Ammonium ⇌ 2-aminomuconate(2-) + H2O + H+ + NADH | cytosol | - | WP_000259543.1 | -